Transport, ABC system in an organism or community that the file does not name
Subsystem of zhow (y1zh2/the-GEM-of-Kosakonia), a genome-scale metabolic model of an organism or community that the file does not name. It holds 11 reactions and 18 genes.
The model file names no subsystems; reactions are grouped by the subsystem or pathway that their identifiers have in BiGG, VMH, KEGG or MetaCyc, so a group may be only a fragment of its pathway.

reaction | equation | compartment | EC | gene rule | PMID
GABA transport via ABC system  periplasm | 4-Aminobutanoate [periplasm] + ATP [cytosol] + H2O [cytosol] -> 4-Aminobutanoate [cytosol] + ADP [cytosol] + H+ [cytosol] + Phosphate [cytosol] | several | - | orf03987 and orf04107 | -
L Alaninylglutamate  LalaLglu  transport via ABC system  periplasm | L-alanine-L-glutamate [periplasm] + ATP [cytosol] + H2O [cytosol] -> L-alanine-L-glutamate [cytosol] + ADP [cytosol] + H+ [cytosol] + Phosphate [cytosol] | several | - | (orf00047 and orf03429 and orf03430 and orf03433) or (orf00043 and orf00047 and orf03429 and orf03430 and orf03433) | -
Carnosine transport via ABC system  periplasm | ATP [cytosol] + L-Carnosine [periplasm] + H2O [cytosol] -> ADP [cytosol] + L-Carnosine [cytosol] + H+ [cytosol] + Phosphate [cytosol] | several | - | (orf00047 and orf03429 and orf03430 and orf03433) or (orf00043 and orf00047 and orf03429 and orf03430 and orf03433) | -
Choline sulfate ABC transporter | ATP [cytosol] + Choline sulfate [periplasm] + H2O [cytosol] -> ADP [cytosol] + Choline sulfate [cytosol] + H+ [cytosol] + Phosphate [cytosol] | several | - | (orf02373 and orf02375 and orf02377) or (orf02375 and orf02376 and orf02377) | -
D lysine transport via ABC system  periplasm | ATP [cytosol] + H2O [cytosol] + D-Lysine [periplasm] -> ADP [cytosol] + H+ [cytosol] + D-Lysine [cytosol] + Phosphate [cytosol] | several | - | orf01471 or orf02562 | -
L Glycinilglycine  Gly Gly  transport via ABC system  periplasm | ATP [cytosol] + Glycylglycine [periplasm] + H2O [cytosol] -> ADP [cytosol] + Glycylglycine [cytosol] + H+ [cytosol] + Phosphate [cytosol] | several | - | (orf00047 and orf03429 and orf03430 and orf03433) or (orf00043 and orf00047 and orf03429 and orf03430 and orf03433) | -
L leucylleucine  leuleu  transport via ABC system  periplasm | ATP [cytosol] + H2O [cytosol] + Leucylleucine [periplasm] -> ADP [cytosol] + H+ [cytosol] + Leucylleucine [cytosol] + Phosphate [cytosol] | several | - | (orf00047 and orf03429 and orf03430 and orf03433) or (orf00043 and orf00047 and orf03429 and orf03430 and orf03433) | -
Phenylacetaldehyde transport via ABC system  periplasm | ATP [cytosol] + H2O [cytosol] + Phenylacetaldehyde [periplasm] -> ADP [cytosol] + H+ [cytosol] + Phenylacetaldehyde [cytosol] + Phosphate [cytosol] | several | - | orf03275 | -
Phenyl ethylamine transport via ABC system  periplasm | ATP [cytosol] + H2O [cytosol] + Phenethylamine [periplasm] -> ADP [cytosol] + H+ [cytosol] + Phenethylamine [cytosol] + Phosphate [cytosol] | several | - | orf03275 | -
Siroheme transport via ABC system  periplasm to cytosol | ATP [cytosol] + H2O [cytosol] + Siroheme [periplasm] -> ADP [cytosol] + H+ [cytosol] + Phosphate [cytosol] + Siroheme [cytosol] | several | - | orf03385 and orf03386 and orf03387 | -
Urea transport via ABC system (periplasm) | ATP [cytosol] + H2O [cytosol] + Urea [periplasm] -> ADP [cytosol] + H+ [cytosol] + Phosphate [cytosol] + Urea [cytosol] | several | - | orf02996 | -